AGORA2 Acinetobacter calcoaceticus PHEA 2: Glycerophospholipid metabolism (part 2 of 2)
Organism: Acinetobacter calcoaceticus PHEA 2
182 reactions and 24 genes.

- CTP + H+ + 1,2-diisotetradecanoyl-sn-glycerol 3-phosphate (12-methyl-tridecanoyl, iso-C14) => CDP-1,2-diisotetradecanoylglycerol (12-methyl-tridecanoyl, iso-C14) + Diphosphate in the cytosol. isotetradecanoyl-phosphatidate cytidylyltransferase (EC 2.7.7.41), encoded by g.3519.peg.863.
- CDP-1,2-diisotetradecanoylglycerol (12-methyl-tridecanoyl, iso-C14) + Glycerol 3-phosphate => CMP + H+ + Phosphatidylglycerophosphate (12-methyltridecanoyl, iso-C14) in the cytosol. isotetradecanoyl-CDPdiacylglycerolsn-glycerol-3-phosphate 3-phosphatidyltransferase (EC 2.7.8.5), encoded by g.3519.peg.2036.
- H2O + Phosphatidylglycerophosphate (12-methyltridecanoyl, iso-C14) => Phosphatidylglycerol (12-methyltridecanoyl, iso-C14) + phosphate in the cytosol. isotetradecanoyl-Phosphatidylglycerophosphate phosphohydrolase (EC 3.1.3.27), encoded by g.3519.peg.2729.
- CDP-1,2-diisotetradecanoylglycerol (12-methyl-tridecanoyl, iso-C14) + L-serine => CMP + H+ + Phosphatidylserine (12-methyl-tridecanoyl, iso-C14) in the cytosol. isotetradecanoyl-CDPdiacylglycerol-serine O-phosphatidyltransferase (EC 2.7.8.8), encoded by g.3519.peg.1519.
- H+ + Phosphatidylserine (12-methyl-tridecanoyl, iso-C14) => CO2 + Phosphatidylethanolamine (12-methyl-tridecanoyl, iso-C14) in the cytosol. isotetradecanoyl-phosphatidylserine decarboxylase (EC 4.1.1.65), encoded by g.3519.peg.2748.
- Glycerol 3-phosphate + H+ + fa3coa,Iso-C15:0 CoA Isopentadecanoyl-CoA => 1-isopentadecanoyl-sn-glycerol 3-phosphate (13-methyl-tetradecanoyl, iso-C15) + CoA in the cytosol. isopentadecanoyl-glycerol-3-phosphate O-acyltransferase (EC 2.3.1.15), encoded by g.3519.peg.1019.
- 1-isopentadecanoyl-sn-glycerol 3-phosphate (13-methyl-tetradecanoyl, iso-C15) + fa3coa,Iso-C15:0 CoA Isopentadecanoyl-CoA => CoA + H+ + 1,2-diisopentadecanoyl-sn-glycerol 3-phosphate (13-methyl-tetradecanoyl, iso-C15) in the cytosol. isopentadecanoyl-1-acylglycerol-3-phosphate O-acyltransferase (EC 2.3.1.51), encoded by g.3519.peg.1176 or g.3519.peg.1769.
- CTP + H+ + 1,2-diisopentadecanoyl-sn-glycerol 3-phosphate (13-methyl-tetradecanoyl, iso-C15) => CDP-1,2-diisopentadecanoylglycerol (13-methyl-tetradecanoyl, iso-C15) + Diphosphate in the cytosol. isopentadecanoyl-phosphatidate cytidylyltransferase (EC 2.7.7.41), encoded by g.3519.peg.863.
- CDP-1,2-diisopentadecanoylglycerol (13-methyl-tetradecanoyl, iso-C15) + Glycerol 3-phosphate => CMP + H+ + Phosphatidylglycerophosphate (13-methyltetradecanoyl, iso-C15) in the cytosol. isopentadecanoyl-CDPdiacylglycerolsn-glycerol-3-phosphate 3-phosphatidyltransferase (EC 2.7.8.5), encoded by g.3519.peg.2036.
- H2O + Phosphatidylglycerophosphate (13-methyltetradecanoyl, iso-C15) => Phosphatidylglycerol (13-methyltetradecanoyl, iso-C15) + phosphate in the cytosol. isopentadecanoyl-Phosphatidylglycerophosphate phosphohydrolase (EC 3.1.3.27), encoded by g.3519.peg.2729.
- CDP-1,2-diisopentadecanoylglycerol (13-methyl-tetradecanoyl, iso-C15) + L-serine => CMP + H+ + Phosphatidylserine (13-methyl-tetradecanoyl, iso-C15) in the cytosol. isopentadecanoyl-CDPdiacylglycerol-serine O-phosphatidyltransferase (EC 2.7.8.8), encoded by g.3519.peg.1519.
- H+ + Phosphatidylserine (13-methyl-tetradecanoyl, iso-C15) => CO2 + Phosphatidylethanolamine (13-methyl-tetradecanoyl, iso-C15) in the cytosol. isopentadecanoyl-phosphatidylserine decarboxylase (EC 4.1.1.65), encoded by g.3519.peg.2748.
- Glycerol 3-phosphate + H+ + fa6coa,Iso-C16:0 CoA Isohexadecanoyl-CoA => 1-isohexadecanoyl-sn-glycerol 3-phosphate (14-methyl-pentadecanoyl, iso-C16) + CoA in the cytosol. isohexadecanoyl-glycerol-3-phosphate O-acyltransferase (EC 2.3.1.15), encoded by g.3519.peg.1019.
- 1-isohexadecanoyl-sn-glycerol 3-phosphate (14-methyl-pentadecanoyl, iso-C16) + fa6coa,Iso-C16:0 CoA Isohexadecanoyl-CoA => CoA + H+ + 1,2-diisohexadecanoyl-sn-glycerol 3-phosphate (14-methyl-pentadecanoyl, iso-C16) in the cytosol. isohexadecanoyl-1-acylglycerol-3-phosphate O-acyltransferase (EC 2.3.1.51), encoded by g.3519.peg.1176 or g.3519.peg.1769.
- CTP + H+ + 1,2-diisohexadecanoyl-sn-glycerol 3-phosphate (14-methyl-pentadecanoyl, iso-C16) => CDP-1,2-diisohexadecanoylglycerol (14-methyl-pentadecanoyl, iso-C16) + Diphosphate in the cytosol. isohexadecanoyl-phosphatidate cytidylyltransferase (EC 2.7.7.41), encoded by g.3519.peg.863.
- CDP-1,2-diisohexadecanoylglycerol (14-methyl-pentadecanoyl, iso-C16) + Glycerol 3-phosphate => CMP + H+ + Phosphatidylglycerophosphate (14-methylpentadecanoyl, iso-C16) in the cytosol. isohexadecanoyl-CDPdiacylglycerolsn-glycerol-3-phosphate 3-phosphatidyltransferase (EC 2.7.8.5), encoded by g.3519.peg.2036.
- H2O + Phosphatidylglycerophosphate (14-methylpentadecanoyl, iso-C16) => Phosphatidylglycerol (14-methylpentadecanoyl, iso-C16) + phosphate in the cytosol. isohexadecanoyl-Phosphatidylglycerophosphate phosphohydrolase (EC 3.1.3.27), encoded by g.3519.peg.2729.
- CDP-1,2-diisohexadecanoylglycerol (14-methyl-pentadecanoyl, iso-C16) + L-serine => CMP + H+ + Phosphatidylserine (14-methyl-pentadecanoyl, iso-C16) in the cytosol. isohexadecanoyl-CDPdiacylglycerol-serine O-phosphatidyltransferase (EC 2.7.8.8), encoded by g.3519.peg.1519.
- H+ + Phosphatidylserine (14-methyl-pentadecanoyl, iso-C16) => CO2 + Phosphatidylethanolamine (14-methyl-pentadecanoyl, iso-C16) in the cytosol. isohexadecanoyl-phosphatidylserine decarboxylase (EC 4.1.1.65), encoded by g.3519.peg.2748.
- Glycerol 3-phosphate + fa11coa, Iso-C17:0 CoA Isoheptadecanoyl-CoA => 1-isoheptadecanoyl-sn-glycerol 3-phosphate (15-methyl-hexadecanoyl, iso-C17) + CoA in the cytosol. isoheptadecanoyl-glycerol-3-phosphate O-acyltransferase (EC 2.3.1.15), encoded by g.3519.peg.1019.
- 1-isoheptadecanoyl-sn-glycerol 3-phosphate (15-methyl-hexadecanoyl, iso-C17) + fa11coa, Iso-C17:0 CoA Isoheptadecanoyl-CoA => CoA + 1,2-diisoheptadecanoyl-sn-glycerol 3-phosphate (15-methyl-hexadecanoyl, iso-C17) in the cytosol. isoheptadecanoyl-1-acylglycerol-3-phosphate O-acyltransferase (EC 2.3.1.51), encoded by g.3519.peg.1176 or g.3519.peg.1769.
- CTP + H+ + 1,2-diisoheptadecanoyl-sn-glycerol 3-phosphate (15-methyl-hexadecanoyl, iso-C17) => CDP-1,2-diisoheptadecanoylglycerol (15-methyl-hexadecanoyl, iso-C17) + Diphosphate in the cytosol. isoheptadecanoyl-phosphatidate cytidylyltransferase (EC 2.7.7.41), encoded by g.3519.peg.863.
- CDP-1,2-diisoheptadecanoylglycerol (15-methyl-hexadecanoyl, iso-C17) + Glycerol 3-phosphate => CMP + H+ + Phosphatidylglycerophosphate (15-methyl-hexadecanoyl, iso-C17) in the cytosol. isoheptadecanoyl-CDPdiacylglycerolsn-glycerol-3-phosphate 3-phosphatidyltransferase (EC 2.7.8.5), encoded by g.3519.peg.2036.
- H2O + Phosphatidylglycerophosphate (15-methyl-hexadecanoyl, iso-C17) => Phosphatidylglycerol (15-methyl-hexadecanoyl, iso-C17) + phosphate in the cytosol. isoheptadecanoyl-Phosphatidylglycerophosphate phosphohydrolase (EC 3.1.3.27), encoded by g.3519.peg.2729.
- CDP-1,2-diisoheptadecanoylglycerol (15-methyl-hexadecanoyl, iso-C17) + L-serine => CMP + H+ + Phosphatidylserine (15-methyl-hexadecanoyl, iso-C17) in the cytosol. isoheptadecanoyl-CDPdiacylglycerol-serine O-phosphatidyltransferase (EC 2.7.8.8), encoded by g.3519.peg.1519.
- H+ + Phosphatidylserine (15-methyl-hexadecanoyl, iso-C17) => CO2 + Phosphatidylethanolamine (15-methyl-hexadecanoyl, iso-C17) in the cytosol. isoheptadecanoyl-phosphatidylserine decarboxylase (EC 4.1.1.65), encoded by g.3519.peg.2748.
- Glycerol 3-phosphate + NAD+ <=> Dihydroxyacetone phosphate + H+ + NADH in the cytosol. Glycerol-3-Phosphate Dehydrogenase (NAD) (EC 1.1.1.94), encoded by g.3519.peg.247 or g.3519.peg.247.
- Dihydroxyacetone phosphate + H2O => glycerone + phosphate in the cytosol. Alkaline Phosphatase (EC 3.1.3.1), encoded by g.3519.peg.2526.
- Glycerol 3-phosphate + NADP+ => Dihydroxyacetone phosphate + H+ + NADPH in the cytosol. glycerol-3-phosphate dehydrogenase (NADP) (EC 1.1.1.94), encoded by g.3519.peg.247 or g.3519.peg.247.
- Glycerol 3-phosphate + Ubiquinone-8 => Dihydroxyacetone phosphate + Ubiquinol-8 in the cytosol. glycerol-3-phosphate dehydrogenase (ubiquinone-8) (EC 1.1.99.5), encoded by g.3519.peg.1743.
- Glycerol 3-phosphate + Menaquinone 8 => Dihydroxyacetone phosphate + Menaquinol 8 in the cytosol. glycerol-3-phosphate dehydrogenase (menaquinone-8) (EC 1.1.99.5), encoded by g.3519.peg.1743.
- 2-Demethylmenaquinone 8 + Glycerol 3-phosphate => 2-Demethylmenaquinol 8 + Dihydroxyacetone phosphate in the cytosol. glycerol-3-phosphate dehydrogenase (demethylmenaquinone-8) (EC 1.1.99.5), encoded by g.3519.peg.1743.
- FAD + Glycerol 3-phosphate => Dihydroxyacetone phosphate + FADH2 in the cytosol. glycerol 3 phosphate dehydrogenase FAD irreversible, encoded by g.3519.peg.1743.
- CDP-1,2-ditetradecanoylglycerol + L-serine => CMP + H+ + phosphatidylserine (ditetradecanoyl, n-C14:0) in the cytosol. Phosphatidylserine syntase (n-C14:0) (EC 2.7.8.8), encoded by g.3519.peg.1519.
- H+ + phosphatidylserine (ditetradecanoyl, n-C14:0) => CO2 + phosphatidylethanolamine (ditetradecanoyl, n-C14:0) in the cytosol. Phosphatidylserine decarboxylase (n-C14:0) (EC 4.1.1.65), encoded by g.3519.peg.2748.
- ATP + CoA + Pimelate => AMP + Pimeloyl-CoA + Diphosphate in the cytosol. 6-carboxyhexanoate-CoA ligase (EC 6.2.1.14), no gene assigned.
- 1,2-Diacyl-sn-glycerol (didodecanoyl, n-C12:0) + ATP => ADP + H+ + 1,2-didodecanoyl-sn-glycerol 3-phosphate in the cytosol. diacylglycerol kinase (n-C12:0) (EC 2.7.1.107), encoded by g.3519.peg.1954.
- 1,2-Diacyl-sn-glycerol (ditetradecanoyl, n-C14:0) + ATP => ADP + H+ + 1,2-ditetradecanoyl-sn-glycerol 3-phosphate in the cytosol. diacylglycerol kinase (n-C14:0) (EC 2.7.1.107), encoded by g.3519.peg.1954.
- 1,2-Diacyl-sn-glycerol (ditetradec-7-enoyl, n-C14:1) + ATP => ADP + H+ + 1,2-ditetradec-7-enoyl-sn-glycerol 3-phosphate in the cytosol. diacylglycerol kinase (n-C14:1) (EC 2.7.1.107), encoded by g.3519.peg.1954.
- 1,2-Diacyl-sn-glycerol (dihexadecanoyl, n-C16:0) + ATP => ADP + H+ + 1,2-dihexadecanoyl-sn-glycerol 3-phosphate in the cytosol. diacylglycerol kinase (n-C16:0) (EC 2.7.1.107), encoded by g.3519.peg.1954.
- 1,2-Diacyl-sn-glycerol (dihexadec-9-enoyl, n-C16:1) + ATP => ADP + H+ + 1,2-dihexadec-9-enoyl-sn-glycerol 3-phosphate in the cytosol. diacylglycerol kinase (n-C16:1) (EC 2.7.1.107), encoded by g.3519.peg.1954.
- 1,2-Diacyl-sn-glycerol (dioctadecanoyl, n-C18:0) + ATP => ADP + H+ + 1,2-dioctadecanoyl-sn-glycerol 3-phosphate in the cytosol. diacylglycerol kinase (n-C18:0) (EC 2.7.1.107), encoded by g.3519.peg.1954.
- 1,2-Diacyl-sn-glycerol (dioctadec-11-enoyl, n-C18:1) + ATP => ADP + H+ + 1,2-dioctadec-11-enoyl-sn-glycerol 3-phosphate in the cytosol. diacylglycerol kinase (n-C18:1) (EC 2.7.1.107), encoded by g.3519.peg.1954.
- sn-Glycero-3-phosphocholine + H2O => Choline + Glycerol 3-phosphate + H+ in the cytosol. Glycerophosphodiester Phosphodiesterase (Glycerophosphocholine) (EC 3.1.4.2, 3.1.4.46), encoded by g.3519.peg.1261 or g.3519.peg.1529 or g.3519.peg.2032.
- 1,2-Dianteisoheptadecanoyl-sn-glycerol + ATP => ADP + H+ + 1,2-dianteisoheptadecanoyl-sn-glycerol 3-phosphate (14-methyl-hexadecanoyl, anteiso-C17) in the cytosol. anteisoheptadecanoyl-Diacylglycerol kinase (EC 2.7.1.107), encoded by g.3519.peg.1954.
- 1,2-Dianteisopentadecanoyl-sn-glycerol + ATP => ADP + H+ + 1,2-dianteisopentadecanoyl-sn-glycerol 3-phosphate (12-methyl-tetradecanoyl, anteiso-C15) in the cytosol. anteisopentadecanoyl-Diacylglycerol kinase (EC 2.7.1.107), encoded by g.3519.peg.1954.
- 1,2-Diisoheptadecanoyl-sn-glycerol + ATP => ADP + H+ + 1,2-diisoheptadecanoyl-sn-glycerol 3-phosphate (15-methyl-hexadecanoyl, iso-C17) in the cytosol. isoheptadecanoyl-Diacylglycerol kinase (EC 2.7.1.107), encoded by g.3519.peg.1954.
- 1,2-Diisohexadecanoyl-sn-glycerol + ATP => ADP + H+ + 1,2-diisohexadecanoyl-sn-glycerol 3-phosphate (14-methyl-pentadecanoyl, iso-C16) in the cytosol. isohexadecanoyl-Diacylglycerol kinase (EC 2.7.1.107), encoded by g.3519.peg.1954.
- 1,2-Diisopentadecanoyl-sn-glycerol + ATP => ADP + H+ + 1,2-diisopentadecanoyl-sn-glycerol 3-phosphate (13-methyl-tetradecanoyl, iso-C15) in the cytosol. isopentadecanoyl-Diacylglycerol kinase (EC 2.7.1.107), encoded by g.3519.peg.1954.
- 1,2-Diisotetradecanoyl-sn-glycerol + ATP => ADP + H+ + 1,2-diisotetradecanoyl-sn-glycerol 3-phosphate (12-methyl-tridecanoyl, iso-C14) in the cytosol. isotetradecanoyl-Diacylglycerol kinase (EC 2.7.1.107), encoded by g.3519.peg.1954.
- 1-Acyl-sn-glycero-3-phosphoethanolamine (n-C12:0) + H2O => laurate + sn-Glycero-3-phosphoethanolamine + H+ in the cytosol. Lysophospholipase L1 (2-acylglycerophosphoethanolamine, n-C12:0) (EC 3.1.1.5), encoded by g.3519.peg.433 or g.3519.peg.237 or g.3519.peg.421 or g.3519.peg.453.
- sn-Glycero-3-phosphoethanolamine + H2O => Ethanolamine + Glycerol 3-phosphate + H+ in the cytosol. Glycerophosphodiester phosphodiesterase (Glycerophosphoethanolamine) (EC 3.1.4.46), encoded by g.3519.peg.2032 or g.3519.peg.1529 or g.3519.peg.1261.
- 1-Acyl-sn-glycero-3-phosphoethanolamine (n-C14:0) + H2O => sn-Glycero-3-phosphoethanolamine + H+ + tetradecanoate (n-C14:0) in the cytosol. Lysophospholipase L1 (2-acylglycerophosphoethanolamine, n-C14:0) (EC 3.1.1.5), encoded by g.3519.peg.237 or g.3519.peg.433 or g.3519.peg.453 or g.3519.peg.421.
- 1-Acyl-sn-glycero-3-phosphoethanolamine (n-C14:1) + H2O => sn-Glycero-3-phosphoethanolamine + H+ + tetradecenoate (n-C14:1) in the cytosol. Lysophospholipase L1 (2-acylglycerophosphoethanolamine, n-C14:1) (EC 3.1.1.5), encoded by g.3519.peg.453 or g.3519.peg.421 or g.3519.peg.237 or g.3519.peg.433.
- 1-Acyl-sn-glycero-3-phosphoethanolamine (n-C16:0) + H2O => sn-Glycero-3-phosphoethanolamine + H+ + Hexadecanoate (n-C16:0) in the cytosol. Lysophospholipase L1 (2-acylglycerophosphoethanolamine, n-C16:0) (EC 3.1.1.5), encoded by g.3519.peg.433 or g.3519.peg.237 or g.3519.peg.453 or g.3519.peg.421.
- 1-Acyl-sn-glycero-3-phosphoethanolamine (n-C16:1) + H2O => sn-Glycero-3-phosphoethanolamine + H+ + Hexadecenoate (n-C16:1) in the cytosol. Lysophospholipase L1 (2-acylglycerophosphoethanolamine, n-C16:1) (EC 3.1.1.5), encoded by g.3519.peg.421 or g.3519.peg.453 or g.3519.peg.237 or g.3519.peg.433.
- 1-Acyl-sn-glycero-3-phosphoethanolamine (n-C18:0) + H2O => sn-Glycero-3-phosphoethanolamine + H+ + octadecanoate (n-C18:0) in the cytosol. Lysophospholipase L1 (2-acylglycerophosphoethanolamine, n-C18:0) (EC 3.1.1.5), encoded by g.3519.peg.237 or g.3519.peg.433 or g.3519.peg.421 or g.3519.peg.453.
- 1-Acyl-sn-glycero-3-phosphoethanolamine (n-C18:1) + H2O => sn-Glycero-3-phosphoethanolamine + H+ + octadecenoate (n-C18:1) in the cytosol. Lysophospholipase L1 (2-acylglycerophosphoethanolamine, n-C18:1) (EC 3.1.1.5), encoded by g.3519.peg.237 or g.3519.peg.433 or g.3519.peg.453 or g.3519.peg.421.
- 1-Acyl-sn-glycero-3-phosphoglycerol (n-C12:0) + H2O => laurate + Glycerophosphoglycerol + H+ in the cytosol. Lysophospholipase L1 (2-acylglycerophosphoglycerol, n-C12:0) (EC 3.1.1.5), encoded by g.3519.peg.421 or g.3519.peg.453 or g.3519.peg.433 or g.3519.peg.237.
- Glycerophosphoglycerol + H2O => Glycerol 3-phosphate + Glycerol + H+ in the cytosol. Glycerophosphodiester phosphodiesterase (Glycerophosphoglycerol) (EC 3.1.4.46), encoded by g.3519.peg.1261 or g.3519.peg.1529 or g.3519.peg.2032.
- 1-Acyl-sn-glycero-3-phosphoglycerol (n-C14:0) + H2O => Glycerophosphoglycerol + H+ + tetradecanoate (n-C14:0) in the cytosol. Lysophospholipase L1 (2-acylglycerophosphoglycerol, n-C14:0) (EC 3.1.1.5), encoded by g.3519.peg.421 or g.3519.peg.453 or g.3519.peg.237 or g.3519.peg.433.
- 1-Acyl-sn-glycero-3-phosphoglycerol (n-C14:1) + H2O => Glycerophosphoglycerol + H+ + tetradecenoate (n-C14:1) in the cytosol. Lysophospholipase L1 (2-acylglycerophosphoglycerol, n-C14:1) (EC 3.1.1.5), encoded by g.3519.peg.237 or g.3519.peg.433 or g.3519.peg.453 or g.3519.peg.421.
- 1-Acyl-sn-glycero-3-phosphoglycerol (n-C16:0) + H2O => Glycerophosphoglycerol + H+ + Hexadecanoate (n-C16:0) in the cytosol. Lysophospholipase L1 (2-acylglycerophosphoglycerol, n-C16:0) (EC 3.1.1.5), encoded by g.3519.peg.421 or g.3519.peg.453 or g.3519.peg.237 or g.3519.peg.433.
- 1-Acyl-sn-glycero-3-phosphoglycerol (n-C16:1) + H2O => Glycerophosphoglycerol + H+ + Hexadecenoate (n-C16:1) in the cytosol. Lysophospholipase L1 (2-acylglycerophosphoglycerol, n-C16:1) (EC 3.1.1.5), encoded by g.3519.peg.453 or g.3519.peg.421 or g.3519.peg.433 or g.3519.peg.237.
- 1-Acyl-sn-glycero-3-phosphoglycerol (n-C18:0) + H2O => Glycerophosphoglycerol + H+ + octadecanoate (n-C18:0) in the cytosol. Lysophospholipase L1 (2-acylglycerophosphoglycerol, n-C18:0) (EC 3.1.1.5), encoded by g.3519.peg.237 or g.3519.peg.433 or g.3519.peg.453 or g.3519.peg.421.
- 1-Acyl-sn-glycero-3-phosphoglycerol (n-C18:1) + H2O => Glycerophosphoglycerol + H+ + octadecenoate (n-C18:1) in the cytosol. Lysophospholipase L1 (2-acylglycerophosphoglycerol, n-C18:1) (EC 3.1.1.5), encoded by g.3519.peg.421 or g.3519.peg.453 or g.3519.peg.237 or g.3519.peg.433.
- 2-dodecanoyl-sn-glycerol 3-phosphate + H2O => laurate + Glycerol 3-phosphate + 2 H+ in the cytosol. Lysophospholipase L2 (2-acylglycerophosphotidate, n-C12:0) (EC 3.1.1.5), encoded by g.3519.peg.453 or g.3519.peg.421 or g.3519.peg.237 or g.3519.peg.433.
- 2-tetradecanoyl-sn-glycerol 3-phosphate + H2O => Glycerol 3-phosphate + 2 H+ + tetradecanoate (n-C14:0) in the cytosol. Lysophospholipase L2 (2-acylglycerophosphotidate, n-C14:0) (EC 3.1.1.5), encoded by g.3519.peg.433 or g.3519.peg.237 or g.3519.peg.421 or g.3519.peg.453.
- 2-tetradec-7-enoyl-sn-glycerol 3-phosphate + H2O => Glycerol 3-phosphate + 2 H+ + tetradecenoate (n-C14:1) in the cytosol. Lysophospholipase L2 (2-acylglycerophosphotidate, n-C14:1) (EC 3.1.1.5), encoded by g.3519.peg.433 or g.3519.peg.237 or g.3519.peg.453 or g.3519.peg.421.
- 2-hexadecanoyl-sn-glycerol 3-phosphate + H2O => Glycerol 3-phosphate + 2 H+ + Hexadecanoate (n-C16:0) in the cytosol. Lysophospholipase L2 (2-acylglycerophosphotidate, n-C16:0) (EC 3.1.1.5), encoded by g.3519.peg.433 or g.3519.peg.237 or g.3519.peg.421 or g.3519.peg.453.
- 2-hexadec-9-enoyl-sn-glycerol 3-phosphate + H2O => Glycerol 3-phosphate + 2 H+ + Hexadecenoate (n-C16:1) in the cytosol. Lysophospholipase L2 (2-acylglycerophosphotidate, n-C16:1) (EC 3.1.1.5), encoded by g.3519.peg.453 or g.3519.peg.421 or g.3519.peg.237 or g.3519.peg.433.
- 2-octadecanoyl-sn-glycerol 3-phosphate + H2O => Glycerol 3-phosphate + 2 H+ + octadecanoate (n-C18:0) in the cytosol. Lysophospholipase L2 (2-acylglycerophosphotidate, n-C18:0) (EC 3.1.1.5), encoded by g.3519.peg.237 or g.3519.peg.433 or g.3519.peg.453 or g.3519.peg.421.
- 2-octadec-11-enoyl-sn-glycerol 3-phosphate + H2O => Glycerol 3-phosphate + 2 H+ + octadecenoate (n-C18:1) in the cytosol. Lysophospholipase L2 (2-acylglycerophosphotidate, n-C18:1) (EC 3.1.1.5), encoded by g.3519.peg.237 or g.3519.peg.433 or g.3519.peg.421 or g.3519.peg.453.
- 2-Acyl-sn-glycero-3-phosphoethanolamine (n-C12:0) + H2O => laurate + sn-Glycero-3-phosphoethanolamine + H+ in the cytosol. Lysophospholipase L2 (2-acylglycerophosphoethanolamine, n-C12:0) (EC 3.1.1.5), encoded by g.3519.peg.237 or g.3519.peg.433 or g.3519.peg.421 or g.3519.peg.453.
- 2-Acyl-sn-glycero-3-phosphoethanolamine (n-C14:0) + H2O => sn-Glycero-3-phosphoethanolamine + H+ + tetradecanoate (n-C14:0) in the cytosol. Lysophospholipase L2 (2-acylglycerophosphoethanolamine, n-C14:0) (EC 3.1.1.5), encoded by g.3519.peg.421 or g.3519.peg.453 or g.3519.peg.237 or g.3519.peg.433.
- 2-Acyl-sn-glycero-3-phosphoethanolamine (n-C14:1) + H2O => sn-Glycero-3-phosphoethanolamine + H+ + tetradecenoate (n-C14:1) in the cytosol. Lysophospholipase L2 (2-acylglycerophosphoethanolamine, n-C14:1) (EC 3.1.1.5), encoded by g.3519.peg.433 or g.3519.peg.237 or g.3519.peg.421 or g.3519.peg.453.
- 2-Acyl-sn-glycero-3-phosphoethanolamine (n-C16:0) + H2O => sn-Glycero-3-phosphoethanolamine + H+ + Hexadecanoate (n-C16:0) in the cytosol. Lysophospholipase L2 (2-acylglycerophosphoethanolamine, n-C16:0) (EC 3.1.1.5), encoded by g.3519.peg.237 or g.3519.peg.433 or g.3519.peg.421 or g.3519.peg.453.
- 2-Acyl-sn-glycero-3-phosphoethanolamine (n-C16:1) + H2O => sn-Glycero-3-phosphoethanolamine + H+ + Hexadecenoate (n-C16:1) in the cytosol. Lysophospholipase L2 (2-acylglycerophosphoethanolamine, n-C16:1) (EC 3.1.1.5), encoded by g.3519.peg.433 or g.3519.peg.237 or g.3519.peg.453 or g.3519.peg.421.
- 2-Acyl-sn-glycero-3-phosphoethanolamine (n-C18:0) + H2O => sn-Glycero-3-phosphoethanolamine + H+ + octadecanoate (n-C18:0) in the cytosol. Lysophospholipase L2 (2-acylglycerophosphoethanolamine, n-C18:0) (EC 3.1.1.5), encoded by g.3519.peg.421 or g.3519.peg.453 or g.3519.peg.433 or g.3519.peg.237.
- 2-Acyl-sn-glycero-3-phosphoethanolamine (n-C18:1) + H2O => sn-Glycero-3-phosphoethanolamine + H+ + octadecenoate (n-C18:1) in the cytosol. Lysophospholipase L2 (2-acylglycerophosphoethanolamine, n-C18:1) (EC 3.1.1.5), encoded by g.3519.peg.237 or g.3519.peg.433 or g.3519.peg.453 or g.3519.peg.421.
- 2-Acyl-sn-glycero-3-phosphoglycerol (n-C12:0) + H2O => laurate + Glycerophosphoglycerol + H+ in the cytosol. Lysophospholipase L2 (2-acylglycerophosphoglycerol, n-C12:0) (EC 3.1.1.5), encoded by g.3519.peg.433 or g.3519.peg.237 or g.3519.peg.453 or g.3519.peg.421.
- 2-Acyl-sn-glycero-3-phosphoglycerol (n-C14:0) + H2O => Glycerophosphoglycerol + H+ + tetradecanoate (n-C14:0) in the cytosol. Lysophospholipase L2 (2-acylglycerophosphoglycerol, n-C14:0) (EC 3.1.1.5), encoded by g.3519.peg.237 or g.3519.peg.433 or g.3519.peg.421 or g.3519.peg.453.
- 2-Acyl-sn-glycero-3-phosphoglycerol (n-C14:1) + H2O => Glycerophosphoglycerol + H+ + tetradecenoate (n-C14:1) in the cytosol. Lysophospholipase L2 (2-acylglycerophosphoglycerol, n-C14:1) (EC 3.1.1.5), encoded by g.3519.peg.433 or g.3519.peg.237 or g.3519.peg.421 or g.3519.peg.453.
- 2-Acyl-sn-glycero-3-phosphoglycerol (n-C16:0) + H2O => Glycerophosphoglycerol + H+ + Hexadecanoate (n-C16:0) in the cytosol. Lysophospholipase L2 (2-acylglycerophosphoglycerol, n-C16:0) (EC 3.1.1.5), encoded by g.3519.peg.421 or g.3519.peg.453 or g.3519.peg.237 or g.3519.peg.433.
- 2-Acyl-sn-glycero-3-phosphoglycerol (n-C16:1) + H2O => Glycerophosphoglycerol + H+ + Hexadecenoate (n-C16:1) in the cytosol. Lysophospholipase L2 (2-acylglycerophosphoglycerol, n-C16:1) (EC 3.1.1.5), encoded by g.3519.peg.433 or g.3519.peg.237 or g.3519.peg.421 or g.3519.peg.453.
- 2-Acyl-sn-glycero-3-phosphoglycerol (n-C18:0) + H2O => Glycerophosphoglycerol + H+ + octadecanoate (n-C18:0) in the cytosol. Lysophospholipase L2 (2-acylglycerophosphoglycerol, n-C18:0) (EC 3.1.1.5), encoded by g.3519.peg.433 or g.3519.peg.237 or g.3519.peg.421 or g.3519.peg.453.
- 2-Acyl-sn-glycero-3-phosphoglycerol (n-C18:1) + H2O => Glycerophosphoglycerol + H+ + octadecenoate (n-C18:1) in the cytosol. Lysophospholipase L2 (2-acylglycerophosphoglycerol, n-C18:1) (EC 3.1.1.5), encoded by g.3519.peg.421 or g.3519.peg.453 or g.3519.peg.237 or g.3519.peg.433.